One subsystem of genericHuman2 (SysBioChalmers/LiverCellMetabolismSimulation), a genome-scale metabolic model of Homo sapiens: 11 reactions and 14 genes.

1. Globotriaosylceramide 3-Beta-N-Acetylgalactosaminyltransferase, EC 2.4.1.79
   globotriaosylceramide + UDP-N-acetyl-D-galactosamine -> globoside + UDP  (compartment l)
   Genes: B3GALNT1 Closed in the default model.

2. HMR_0801, EC 2.4.1.228
   LacCer pool + UDP-galactose -> globotriaosylceramide + UDP  (cytosol)
   Genes: A4GALT Closed in the default model.

3. Alpha-Galactosidase, EC 3.2.1.22
   globotriaosylceramide + H2O -> galactose + LacCer pool  (cytosol)
   Genes: GLA

4. Globotriaosylceramide 3-Beta-N-Acetylgalactosaminyltransferase, EC 2.4.1.79
   globotriaosylceramide + UDP-N-acetyl-D-galactosamine -> globoside + UDP  (cytosol)
   Genes: B3GALNT1 Closed in the default model.

5. Beta-N-Acetylhexosaminidase, EC 3.2.1.52
   globoside + H2O -> globotriaosylceramide + N-acetylgalactosamine  (cytosol)
   Genes: HEXB or HEXD or HEXA

6. HMR 0809, EC 2.4.1.-
   globoside + UDP-galactose -> galactosylgloboside + UDP  (cytosol)

7. Beta-Galactoside Alpha-2, 3-Sialyltransferase, EC 2.4.99.4
   CMP-N-acetylneuraminate + galactosylgloboside -> CMP + monosialylgalactosylgloboside  (cytosol)
   Genes: ST3GAL1 or ST3GAL4 or ST3GAL2

8. Alpha-N-Acetylneuraminate Alpha-2, 8-Sialyltransferase, EC 2.4.99.8
   monosialylgalactosylgloboside + UDP-N-acetyl-D-galactosamine -> UDP + V3(NeuAc)2-Gb5Cer  (cytosol)
   Genes: ST8SIA1 Closed in the default model.

9. HMR_0813, EC 2.4.1.69
   galactosylgloboside + GDP-L-fucose -> GDP + globo-H  (cytosol)
   Genes: FUT1 or FUT2 Closed in the default model.

10. Globoside Alpha-N-Acetylgalactosaminyltransferase, EC 2.4.1.88
   globoside + UDP-N-acetyl-D-galactosamine -> IV3GalNAca-Gb4Cer + UDP  (cytosol)
   Genes: GBGT1

11. Alpha-N-Acetylgalactosaminidase, EC 3.2.1.49
   H2O + IV3GalNAca-Gb4Cer -> globoside + N-acetylgalactosamine  (cytosol)
   Genes: NAGA

Genes: A4GALT, GLA, B3GALNT1, HEXB, HEXD, HEXA, GBGT1, NAGA, ST3GAL1, ST3GAL4, ST3GAL2, FUT1, FUT2, ST8SIA1

Subsystem: Glycosphingolipid biosynthesis-globo series